AGORA 1.03 Providencia rettgeri DSM 1131, a genome-scale metabolic model of Providencia rettgeri DSM 1131: subsystems with one or two reactions

Aminobenzoate degradation
- 4-nitrophenyl phosphate(2-) + H2O -> H+ + phosphate + 4-Hydroxynitrobenzene, p-Nitrophenol in the cytosol. 4-Nitrophenyl phosphate phosphohydrolase, encoded by 521000.6.peg.4287.

Tropane, piperidine and pyridine alkaloid biosynthesis
- L-allysine -> H2O + H+ + 1-piperideine-6-carboxylate in the cytosol. 2-Aminoadipate 6-semialdehyde (EC 1.2.1.31, 1.4.1.18), no gene assigned.

Phosphonate and phosphinate metabolism
- (2-Aminoethyl)phosphonate + pyruvate -> L-alanine + Phosphonoacetaldehyde in the cytosol. 2 aminoethylphosphonate pyruvate transaminase, encoded by 521000.6.peg.117.

Miscellaneous
- methanol + NAD+ <-> formaldehyde + H+ + NADH in the cytosol. Alcohol Dehydrogenase (Methanol) (EC 1.1.1.244), no gene assigned.
- CO2 + H2O <-> H+ + Bicarbonate in the cytosol. Carboxylic Acid Dissociation, encoded by 521000.6.peg.1078.

Methane metabolism
- formaldehyde + H2O + NAD+ -> Formate + 2 H+ + NADH in the cytosol. aldehyde dehydrogenase (formaldehyde, NAD) (EC 1.2.1.46), no gene assigned.

Ascorbate and aldarate metabolism
- L-ascorbate-6-phosphate + H2O -> 3-keto-L-gulonate-6-phosphate + H+ in the cytosol. L-ascorbate 6-phosphate lactonase (EC 3.1.1, 3.1.1.-), encoded by 521000.6.peg.633.

Cholesterol metabolism
- Dimethylallyl diphosphate + Isopentenyl diphosphate -> Geranyl diphosphate + Diphosphate in the cytosol. Dimethylallyltranstransferase (EC 2.5.1.1), encoded by 521000.6.peg.4152.
- Geranyl diphosphate + Isopentenyl diphosphate -> Farnesyl diphosphate + Diphosphate in the cytosol. Geranyltranstransferase (EC 2.5.1.10), encoded by 521000.6.peg.4152.

Starch and sucrose metabolism
- H2O + Sucrose 6-phosphate -> D-Fructose + D-Glucose 6-phosphate in the cytosol. beta-fructofuranosidase (EC 3.2.1.26), encoded by 521000.6.peg.1051.
- H2O + UDPglucose -> D-Glucose 1-phosphate + 2 H+ + UMP in the cytosol. UDPglucose Pyrophosphohydrolase (EC 3.6.1.45, 3.6.1.8, 3.6.1.9), encoded by 521000.6.peg.1129.

Nucleotide sugar metabolism
- dTTP + D-Glucose 1-phosphate + H+ -> dTDP-glucose(2-) + Diphosphate in the cytosol. Glucose-1-Phosphate Thymidylyltransferase (EC 2.7.7.24), encoded by 521000.6.peg.1664 or 521000.6.peg.255.
- dTDP-glucose(2-) -> dTDP-4-dehydro-6-deoxy-alpha-D-glucose(2-) + H2O in the cytosol. DTDPglucose 4, 6-Dehydratase (EC 4.2.1.46), encoded by 521000.6.peg.1665 or 521000.6.peg.256.

tRNA Charging
- L-Glutamyl-tRNA(Glu) + H+ + NADPH -> L-Glutamate 1-semialdehyde + NADP+ + tRNA (Glu) in the cytosol. glutamyl-tRNA reductase (EC 1.2.1.70), encoded by 521000.6.peg.984.
- ATP + L-glutamate(1-) + tRNA (Glu) -> AMP + L-Glutamyl-tRNA(Glu) + Diphosphate in the cytosol. Glutamyl-tRNA synthetase (EC 6.1.1, 6.1.1.17, 6.1.1.24), encoded by 521000.6.peg.705.

Tetrahydrobiopterin metabolism
- GTP + H2O -> 7,8-dihydroneopterin 3-triphosphate(4-) + Formate + H+ in the cytosol. GTP Cyclohydrolase I (EC 3.5.4.16), encoded by 521000.6.peg.3192 or 521000.6.peg.3539.

Biosynthesis of siderophore group nonribosomal peptides
- H2O + Isochorismate -> 2,3-Dihydro-2,3-dihydroxybenzoate + pyruvate in the cytosol. isochorismatase (EC 3.3.2.1), encoded by 521000.6.peg.2228 or 521000.6.peg.423.

Squalene and cholesterol synthesis
- Isopentenyl diphosphate <-> Dimethylallyl diphosphate in the cytosol. Isopentenyl-Diphosphate D-Isomerase (EC 5.3.3.2), encoded by 521000.6.peg.4301.

Aminophosphonate metabolism
- H2O + Phosphonoacetaldehyde -> acetaldehyde + phosphate in the cytosol. phosphonoacetaldehyde hydrolase, encoded by 521000.6.peg.116.

Plant polysaccharide degradation
- H2O + Raffinose -> D-Fructose + Melibiose in the cytosol. raffinose hydrolyzing enzyme (EC 3.2.1.26), encoded by 521000.6.peg.1051.

Lipoate metabolism
- ATP + Lipoate <-> lipoyl-AMP(1-) + Diphosphate in the cytosol. RE1944 (EC 2.7.7.63, 6.3.1.20), encoded by 521000.6.peg.859.

Selenoamino acid metabolism
- ATP + H2O + Selenide -> AMP + phosphate + Selenophosphate in the cytosol. Selenophosphate Synthase (EC 2.7.9.3), encoded by 521000.6.peg.1873.

Naphthalene degradation
- Naphthyl-2-methyl-succinic acid + Succinyl-CoA <-> Naphthyl-2-methyl-succinyl-CoA + Succinate in the cytosol. Acetyl-CoA:acetoacetyl-CoA transferase, alpha subunit (EC 2.8.3.8), encoded by 521000.6.peg.3868.